De Novo Triacylglycerol Biosynthesis TG(20:4(5Z,8Z,11Z,14Z)/16:1(9Z)/22:2(13Z,16Z)) (PW158761)

Organism: Bos taurus
Category: Metabolic
Propagated by homology from PW025673

Description:
A triglyceride (TG, triacylglycerol, TAG, or triacylglyceride) is an ester derived from glycerol and three fatty acids. Triglycerides are the main constituents of body fat in humans and other animals, as well as vegetable fat. They are also present in the blood to enable the bidirectional transference of adipose fat and blood glucose from the liver, and are a major component of human skin oils. (Wikipedia) De novo biosynthesis of triglycerides is also known as the phosphatidic acid pathway, and it is mainly associated with the liver and adipose tissue. All membrane-localized enzymes are coloured dark green in the image. First, dihydroxyacetone phosphate (or glycerone phosphate) from glycolysis is used by the cytosolic enzyme glycerol-3-phosphate dehydrogenase [NAD(+)] to synthesize sn-glycerol 3-phosphate. Second, the mitochondrial outer membrane enzyme glycerol-3-phosphate acyltransferase esterifies an acyl-group to the sn-1 position of sn-glycerol 3-phosphate to form 1-acyl-sn-glycerol 3-phosphate (lysophosphatidic acid or LPA). The next three steps are localized to the endoplasmic reticulum membrane. The enzyme 1-acyl-sn-glycerol-3-phosphate acyltransferase converts LPA into phosphatidic acid (1,2-diacyl-sn-glycerol 3-phosphate) by esterifying an acyl-group to the sn-2 position of the glycerol backbone. Next, magnesium-dependent phosphatidate phosphatase catalyzes the conversion of phosphatidic acid into diacylglycerol. Last, the enzyme diacylglycerol O-acyltransferase synthesizes triacylglycerol from diacylglycerol and a fatty acyl-CoA.

Reactions among these elements:
1. Dihydroxyacetone phosphate + NADH => Glycerol 3-phosphate + NAD; catalyst: Glycerol-3-phosphate dehydrogenase [NAD(+)], cytoplasmic (GPD1)
2. Arachidonyl-CoA + Glycerol 3-phosphate => Coenzyme A + LysoPA(20:4(5Z,8Z,11Z,14Z)/0:0); catalyst: Glycerol-3-phosphate acyltransferase (GNPAT)
3. LysoPA(20:4(5Z,8Z,11Z,14Z)/0:0) + Palmitoleyl-CoA => Coenzyme A + PA(20:4(5Z,8Z,11Z,14Z)/16:1(9Z)); catalyst: 1-Acyl-sn-glycerol-3-phosphate acyltransferase
4. PA(20:4(5Z,8Z,11Z,14Z)/16:1(9Z)) + Water => DG(20:4(5Z,8Z,11Z,14Z)/16:1(9Z)/0:0) + Phosphate; catalyst: Phosphatidate phosphatase
5. DG(20:4(5Z,8Z,11Z,14Z)/16:1(9Z)/0:0) + Docosadienoyl-CoA => TG(20:4(5Z,8Z,11Z,14Z)/16:1(9Z)/22:2(13Z,16Z)) + Coenzyme A; catalyst: Diacylglycerol O-acyltransferase

Proteins:
Glycerol-3-phosphate dehydrogenase [NAD(+)], cytoplasmic (GPD1, Q5EA88)

Metabolites:
Arachidonyl-CoA; Coenzyme A; DG(20:4(5Z,8Z,11Z,14Z)/16:1(9Z)/0:0); Dihydroxyacetone phosphate; Docosadienoyl-CoA; Glycerol 3-phosphate; Hydrogen Ion; LysoPA(20:4(5Z,8Z,11Z,14Z)/0:0); NAD; NADH; PA(20:4(5Z,8Z,11Z,14Z)/16:1(9Z)); Palmitoleyl-CoA; Phosphate; TG(20:4(5Z,8Z,11Z,14Z)/16:1(9Z)/22:2(13Z,16Z)); Water